EMBL GEMs Alcaligenes faecalis ZD02: NAD Metabolism
Organism: Alcaligenes faecalis ZD02
5 reactions and 3 genes.
The model file names no subsystems; reactions are grouped by the subsystem or pathway that their identifiers have in BiGG, VMH, KEGG or MetaCyc, so a group may be only a fragment of its pathway.

1. Nicotinate-mononucleotide adenylyltransferase (NADS2), EC 6.3.5.1
   ATP + Deamino-NAD+ + L-Glutamine + H2O → AMP + L-Glutamate + H+ + Nicotinamide adenine dinucleotide + Diphosphate  (cytosol)
   Genes: nadE

2. Nicotinamide ribonucleotide phosphohydrolase (NMNHYD), EC 3.1.3.5
   H2O + NMN → Phosphate + N Ribosylnicotinamide C11H15N2O5  (cytosol)
   Genes: UZ73_RS14315 or UZ73_RS10435

3. Purine nucleoside phosphorylase (PNP), EC 2.4.2.1
   Phosphate + N Ribosylnicotinamide C11H15N2O5 ⇌ H+ + Nicotinamide + Alpha-D-Ribose 1-phosphate  (cytosol)

4. Nucleotide phosphatase (NP1), EC 2.4.2.1
   H+ + Nicotinate + Alpha-D-Ribose 1-phosphate → Phosphate + Nicotinate D-ribonucleoside  (cytosol)

5. Nicotinate D-ribonucleotide synthase (ATP) (NICRNS), EC 2.7.1.173
   ATP + Nicotinate D-ribonucleoside → ADP + H+ + Nicotinate D-ribonucleotide  (cytosol)
   Genes: UZ73_RS14315 or UZ73_RS10435